One subsystem of SRR9205884.asm1 (Gibbons-Lab/2021_microbiome_course_data), a genome-scale metabolic model of an organism or community that the file does not name: 5 reactions and 5 genes.
The model file names no subsystems; reactions are grouped by the subsystem or pathway that their identifiers have in BiGG, VMH, KEGG or MetaCyc, so a group may be only a fragment of its pathway.

- ATP + CoA + Propionate (n-C3:0) => AMP + Propanoyl-CoA + Diphosphate in the cytosol. Acetyl-CoA synthase (propionate) (EC 6.2.1.17), encoded by k141_43_77 or k141_50_56.
- CoA + Propionyladenylate <=> AMP + Propanoyl-CoA in the cytosol. PACPT_1, encoded by k141_43_77 or k141_50_56.
- ATP + Bicarbonate + Propanoyl-CoA => ADP + H+ + (S)-Methylmalonyl-CoA + Phosphate in the cytosol. Propionyl-CoA carboxylase (EC 6.4.1.3), encoded by k141_49_367 or k141_62_59 or (k141_49_367 and k141_63_336).
- ATP + Propionate (n-C3:0) <=> Propionyladenylate + Diphosphate in the cytosol. APAT_1, encoded by k141_43_77 or k141_50_56.
- CoA + (S)-Methylmalonate semialdehyde + NAD+ => CO2 + NADH + Propanoyl-CoA in the cytosol. (S)-Methylmalonate semialdehyde:NAD+ oxidoreductase (CoA-propanoylating) (EC 1.2.1.27), no gene assigned.

Subsystem: Propanoate metabolism